Reactions with no subsystem in Lactiplantibacillus plantarum DOMLa (part 1 of 2)
Subsystem of Lactobacillus plantarum DOMLa (Tjmoutinho/Lactobacillus), a genome-scale metabolic model of Lactiplantibacillus plantarum DOMLa. It holds 286 reactions and 246 genes.

reaction | equation | compartment | EC | gene rule | PMID
rxn00390_c: N-Acyl-L-aspartate amidohydrolase | H2O + N-Acyl-L-aspartate ⇌ L-Aspartate + Carboxylic acid | cytosol | 3.5.1.15 | 1300221_._4_._peg_._2188 | -
rxn12637_c: aminopeptidase | H2O + gly-asp-L ⇌ Glycine + L-Aspartate | cytosol | 3.4.13.18 | 1300221_._4_._peg_._236 or 1300221_._4_._peg_._1387 | -
rxn12846_c: Gly-Phe aminopeptidase | H2O + Gly-Phe ⇌ Glycine + L-Phenylalanine | cytosol | 3.4.11.2 | 1300221_._4_._peg_._236 or 1300221_._4_._peg_._1387 | -
rxn12641_c: aminopeptidase | H2O + L-alanylglycine ⇌ Glycine + L-Alanine | cytosol | 3.4.13.18 | 1300221_._4_._peg_._236 or 1300221_._4_._peg_._1387 | -
rxn12847_c: Gly-Try aminopeptidase | H2O + Gly-Tyr ⇌ Glycine + L-Tyrosine | cytosol | 3.4.11.2 | 1300221_._4_._peg_._236 or 1300221_._4_._peg_._1387 | -
rxn12646_c: aminopeptidase | H2O + Gly-Gln ⇌ Glycine + L-Glutamine | cytosol | 3.4.13.18 | 1300221_._4_._peg_._236 or 1300221_._4_._peg_._1387 | -
rxn12844_c: Gly-Cys aminopeptidase | H2O + Gly-Cys ⇌ Glycine + L-Cysteine | cytosol | 3.4.11.2 | 1300221_._4_._peg_._236 or 1300221_._4_._peg_._1387 | -
rxn12634_c: methionyl aminopeptidase | H2O + gly-glu-L ⇌ L-Glutamate + Glycine | cytosol | - | 1300221_._4_._peg_._236 or 1300221_._4_._peg_._1387 | -
rxn01210_c: 10-Formyltetrahydrofolate:L-glutamate ligase (ADP-forming) | ATP + L-Glutamate + 10-Formyltetrahydrofolate → ADP + Phosphate + H+ + 10-Formyl-THF-L-glutamate | cytosol | 6.3.2.12, 6.3.2.17 | (1300221_._4_._peg_._2014 or 1300221_._4_._peg_._2774) and (1300221_._4_._peg_._2014 or 1300221_._4_._peg_._2774) | -
rxn12640_c: methionyl aminopeptidase | H2O + ala-L-glu-L ⇌ L-Glutamate + L-Alanine | cytosol | - | 1300221_._4_._peg_._236 or 1300221_._4_._peg_._1387 | -
rxn02339_c: 4-Hydroxy-L-glutamate:2-oxoglutarate aminotransferase | 2-Oxoglutarate + 4-Hydroxy-L-glutamate ⇌ L-Glutamate + 4-Hydroxy-2-oxoglutarate | cytosol | 2.6.1.23 | 1300221_._4_._peg_._1126 or 1300221_._4_._peg_._1221 or 1300221_._4_._peg_._1223 or 1300221_._4_._peg_._1516 or 1300221_._4_._peg_._2243 or 1300221_._4_._peg_._2244 or 1300221_._4_._peg_._756 | -
rxn00181_c: ATP:L-glutamate 1-phosphotransferase | ATP + L-Glutamate + H+ ⇌ ADP + L-Glutamyl 1-phosphate | cytosol | 2.7.2.13 | 1300221_._4_._peg_._679 | -
bio1: GramPositiveBiomass auto biomass | 41.2914 ATP + 0.00793966 NAD + 0.00793966 NADP + 0.00793966 CoA + 0.00793966 FAD + 0.00793966 Pyridoxal phosphate + 0.00793966 S-Adenosyl-L-methionine + 0.261005 L-Glutamate + 0.00793966 Heme + 0.00793966 Mn2+ + 0.409331 Glycine + 0.00793966 Zn2+ + 0.267561 L-Alanine + 0.0424026 GTP + 0.323695 L-Lysine + 0.148326 L-Aspartate + 0.00793966 GSH + 0.00793966 Sulfate + 0.193398 L-Arginine + 0.0261242 CTP + 0.261005 L-Glutamine + 0.216753 L-Serine + 0.00793966 TPP + 0.00793966 Cu2+ + 0.113498 L-Methionine + 0.0282247 UTP + 0.00793966 Ca2+ + 0.0544956 L-Tryptophan + 0.176189 L-Phenylalanine + 41.257 H+ + 0.11104 L-Tyrosine + 0.056954 L-Cysteine + 0.00793966 Tetrahydrofolate + 0.00793966 Cl- + 0.34746 L-Leucine + 0.0148779 dATP + 0.00793966 Putrescine + 0.0819482 L-Histidine + 0.161028 L-Proline + 0.148326 L-Asparagine + 0.00793966 Co2+ + 0.307716 L-Valine + 0.186842 L-Threonine + 0.00793966 Calomide + 0.00793966 10-Formyltetrahydrofolate + 0.00793966 K+ + 0.00793966 Riboflavin + 0.0119969 dGTP + 0.00793966 Mg + 0.00793966 Spermidine + 0.270429 L-Isoleucine + 0.00793966 5-Methyltetrahydrofolate + 0.0119969 dCTP + 0.0148779 TTP + 0.00793966 Siroheme + 0.00180606 Bactoprenyl diphosphate + 0.00793966 Fe2+ + 0.00793966 fe3 + 0.00180606 tcam + 0.00793966 ACP + 0.00793966 2-Demethylmenaquinone 8 + 0.00793966 Menaquinone 8 + 0.00858713 phosphatidylethanolamine dioctadecanoyl + 0.00858713 Phosphatidylglycerol dioctadecanoyl + 0.00793966 Ubiquinone-8 + 0.00180606 Peptidoglycan polymer (n subunits) + 0.00180606 glycerol teichoic acid (n=45), linked, unsubstituted + 0.00180606 glycerol teichoic acid (n=45), linked, D-ala substituted + 0.00180606 glycerol teichoic acid (n=45), linked, glucose substituted + 0.00858713 Diisoheptadecanoylphosphatidylethanolamine + 0.00858713 Dianteisoheptadecanoylphosphatidylethanolamine + 0.00858713 Diisoheptadecanoylphosphatidylglycerol + 0.00858713 Dianteisoheptadecanoylphosphatidylglycerol + 0.00180606 Stearoyllipoteichoic acid (n=24), linked, unsubstituted + 0.00180606 Isoheptadecanoyllipoteichoic acid (n=24), linked, unsubstituted + 0.00180606 Anteisoheptadecanoyllipoteichoic acid (n=24), linked, unsubstituted + 0.00180606 Stearoyllipoteichoic acid (n=24), linked, glucose substituted + 0.00180606 Isoheptadecanoyllipoteichoic acid (n=24), linked, glucose substituted + 0.00180606 Anteisoheptadecanoyllipoteichoic acid (n=24), linked, glucose substituted + 0.00180606 Stearoyllipoteichoic acid (n=24), linked, N-acetyl-D-glucosamine + 0.00180606 Isoheptadecanoyllipoteichoic acid (n=24), linked, N-acetyl-D-glucosamine + 0.00180606 Anteisoheptadecanoyllipoteichoic acid (n=24), linked, N-acetyl-D-glucosamine + 0.00180606 Stearoyllipoteichoic acid (n=24), linked, D-alanine substituted + 0.00180606 Isoheptadecanoyllipoteichoic acid (n=24), linked, D-alanine substituted + 0.00180606 Anteisoheptadecanoyllipoteichoic acid (n=24), linked, D-alanine substituted + 0.00858713 Stearoylcardiolipin (B. subtilis) + 0.00858713 Isoheptadecanoylcardiolipin (B. subtilis) + 0.00858713 Anteisoheptadecanoylcardiolipin (B. subtilis) + Protein biosynthesis + DNA replication + RNA transcription → 45.354 H2O + 41.257 ADP + 41.2491 Phosphate + 0.184896 PPi + 0.00793966 Dimethylbenzimidazole + 0.00793966 Cobinamide + Biomass + 0.00793966 apo-ACP + 0.00722423 Peptidoglycan polymer (n-1 subunits) | cytosol | - | - | -
rxn10195_c: Teichoic acid (glucose substituted) export | Prenol-45n teichoic acid-glucose substituted + Peptidoglycan polymer (n-1 subunits) ⇌ H+ + Undecaprenylphosphate + glycerol teichoic acid (n=45), linked, glucose substituted | cytosol | 3.6.3.40 | 1300221_._4_._peg_._315 and 1300221_._4_._peg_._316 | -
rxn10194_c: Teichoic acid (unsubstituted) export | Prenol-45n teichoic acid + Peptidoglycan polymer (n-1 subunits) ⇌ H+ + Undecaprenylphosphate + glycerol teichoic acid (n=45), linked, unsubstituted | cytosol | 3.6.3.40 | 1300221_._4_._peg_._315 and 1300221_._4_._peg_._316 | -
rxn10196_c: Teichoic acid (D-alanine substituted) export | Prenol-45n teichoic acid-alanine substituted + Peptidoglycan polymer (n-1 subunits) ⇌ H+ + Undecaprenylphosphate + glycerol teichoic acid (n=45), linked, D-ala substituted | cytosol | 3.6.3.40 | 1300221_._4_._peg_._315 and 1300221_._4_._peg_._316 | -
rxn10199_c: Peptidoglycan subunit synthesis | Undecaprenyl-diphospho-N-acetylmuramoyl--N-acetylglucosamine-L-ala-D-glu-meso-2-6-diaminopimeloyl-D-ala-D-ala + Peptidoglycan polymer (n-1 subunits) ⇌ Bactoprenyl diphosphate + Peptidoglycan polymer (n subunits) | cytosol | - | 1300221_._4_._peg_._1226 or 1300221_._4_._peg_._1528 | -
rxn12644_c: methionyl aminopeptidase | H2O + ala-L-Thr-L ⇌ L-Alanine + L-Threonine | cytosol | - | 1300221_._4_._peg_._236 or 1300221_._4_._peg_._1387 | -
rxn12639_c: aminopeptidase | H2O + Ala-Gln ⇌ L-Alanine + L-Glutamine | cytosol | 3.4.13.18 | 1300221_._4_._peg_._236 or 1300221_._4_._peg_._1387 | -
rxn12633_c: aminopeptidase | H2O + ala-L-asp-L ⇌ L-Alanine + L-Aspartate | cytosol | 3.4.13.18 | 1300221_._4_._peg_._236 or 1300221_._4_._peg_._1387 | -
rxn12642_c: aminopeptidase | H2O + Ala-His ⇌ L-Alanine + L-Histidine | cytosol | 3.4.13.18 | 1300221_._4_._peg_._236 or 1300221_._4_._peg_._1387 | -
rxn12636_c: methionyl aminopeptidase | H2O + H+ + met-L-ala-L ⇌ L-Alanine + L-Methionine | cytosol | - | 1300221_._4_._peg_._236 or 1300221_._4_._peg_._1387 | -
rxn12635_c: aminopeptidase | H2O + Gly-Met ⇌ Glycine + L-Methionine | cytosol | 3.4.13.18 | 1300221_._4_._peg_._236 or 1300221_._4_._peg_._1387 | -
rxn12845_c: Gly-Leu aminopeptidase | H2O + Gly-Leu ⇌ Glycine + L-Leucine | cytosol | 3.4.11.2 | 1300221_._4_._peg_._236 or 1300221_._4_._peg_._1387 | -
rxn03094_c: Glycodeoxycholate amidohydrolase | H2O + Glycodeoxycholate ⇌ Glycine + Deoxycholate | cytosol | 3.5.1.24 | 1300221_._4_._peg_._1735 | -
rxn12645_c: methionyl aminopeptidase | H2O + gly-asn-L ⇌ Glycine + L-Asparagine | cytosol | - | 1300221_._4_._peg_._236 or 1300221_._4_._peg_._1387 | -
rxn03095_c: Taurodeoxycholate amidohydrolase | H2O + Taurodeoxycholate ⇌ Taurine + Deoxycholate | cytosol | 3.5.1.24 | 1300221_._4_._peg_._1735 | -
rxn00859_c: L-Histidinol:NAD+ oxidoreductase | H2O + 2 NAD + L-Histidinol ⇌ 2 NADH + 3 H+ + L-Histidine | cytosol | 1.1.1.23 | 1300221_._4_._peg_._2145 | -
rxn09310_c: thiazole phosphate synthesis | ATP + L-Tyrosine + L-Cysteine + 1-deoxy-D-xylulose5-phosphate → H2O + CO2 + PPi + AMP + L-Alanine + 2 H+ + 4-Methyl-5--2-phosphoethyl-thiazole + 4-Hydroxy-benzylalcohol | cytosol | - | 1300221_._4_._peg_._1895 | -
rxn01816_c: O-Succinyl-L-homoserine succinate-lyase (adding cysteine) | Succinate + H+ + Cystathionine ⇌ L-Cysteine + O-Succinyl-L-homoserine | cytosol | 2.5.1.48 | 1300221_._4_._peg_._2204 | -
rxn06062_c: O-Acylcarnitine acylhydrolase | H2O + O-Acylcarnitine ⇌ Carboxylic acid + H+ + Carnitine | cytosol | 3.1.1.28 | 1300221_._4_._peg_._1926 | -
rxn07056_c: rxn07056 | H2O + Amide ⇌ NH3 + Carboxylic acid | cytosol | 3.5.1.1, 3.5.1.12, 3.5.1.19 | 1300221_._4_._peg_._2154 or 1300221_._4_._peg_._2823 or 1300221_._4_._peg_._2955 or 1300221_._4_._peg_._79 | -
rxn10298_c: palmitoyl-lipoteichoic acid synthesis (n=24), linked, glucose substituted | 24 UDP-glucose + Palmitoyllipoteichoic acid (n=24), linked, unsubstituted ⇌ 24 UDP + Palmitoyllipoteichoic acid (n=24), linked, glucose substituted | cytosol | 2.4.1.52 | 1300221_._4_._peg_._1142 or 1300221_._4_._peg_._1148 or 1300221_._4_._peg_._1149 or 1300221_._4_._peg_._1150 or 1300221_._4_._peg_._1151 | -
rxn05457_c: [Acyl-carrier-protein] acetyltransferase | CoA + Myristoyl-ACP ⇌ Myristoyl-CoA + ACP | cytosol | - | 1300221_._4_._peg_._1457 | -
rxn05459_c: stearyl-ACP:[acyl-carrier-protein] transferase | CoA + H+ + Octodecanoyl-ACP ⇌ strcoa + ACP | cytosol | 2.3.1.3 | 1300221_._4_._peg_._1457 | -
rxn05453_c: 13-methyl-tetra-decanoyl-ACP:[acyl-carrier-protein] transferase | CoA + 2 H+ + 13-methyl-tetra-decanoyl-ACP ⇌ fa3coa + ACP | cytosol | 2.3.1.0 | 1300221_._4_._peg_._1457 | -
rxn05358_c: 2-methylbutanoyl-CoA:[acyl-carrier-protein] transferase | 2-Methylbutyryl-CoA + ACP ⇌ CoA + H+ + 2-methylbutyryl-ACP | cytosol | 2.3.1.0 | 1300221_._4_._peg_._1457 | -
rxn05359_c: 4-methyl-3-oxo-hexanoyl-ACP:malonyl-[acyl-carrier-protein] C-acyltransferase (decarboxylating) | Malonyl-acyl-carrierprotein- + 2-methylbutyryl-ACP → CO2 + ACP + 4-methyl-3-oxo-hexanoyl-ACP | cytosol | 2.3.1.0 | (1300221_._4_._peg_._1455 or 1300221_._4_._peg_._553) and 1300221_._4_._peg_._1459 | -
rxn05408_c: 2-methylpropionyl-CoA:[acyl-carrier-protein] transferase | Isobutyryl-CoA + ACP ⇌ CoA + H+ + isobutyryl-ACP | cytosol | 2.3.1.0 | 1300221_._4_._peg_._1457 | -
rxn05409_c: 2-methylpropionyl-ACP:malonyl-[acyl-carrier-protein] C-acyltransferase (decarboxylating) | Malonyl-acyl-carrierprotein- + isobutyryl-ACP → CO2 + ACP + 4-methyl-3-oxo-pentanoyl-ACP | cytosol | 2.3.1.0 | (1300221_._4_._peg_._1455 or 1300221_._4_._peg_._553) and 1300221_._4_._peg_._1459 | -
rxn05452_c: 14-methyl-hexa-decanoyl-ACP:[acyl-carrier-protein] transferase | CoA + 2 H+ + 14-methyl-hexa-decanoyl-ACP ⇌ fa12coa + ACP | cytosol | 2.3.1.0 | 1300221_._4_._peg_._1457 | -
rxn10206_c: anteisoheptadecanoyl-glycerol-3-phosphate O-acyltransferase | Glycerol-3-phosphate + fa12coa → CoA + 1-anteisoheptadecanoyl-sn-glycerol 3-phosphate | cytosol | 2.3.1.15 | - | -
rxn10215_c: anteisoheptadecanoyl-1-acylglycerol-3-phosphate O-acyltransferase | fa12coa + 1-anteisoheptadecanoyl-sn-glycerol 3-phosphate → CoA + H+ + 1,2-dianteisoheptadecanoyl-sn-glycerol 3-phosphate | cytosol | 2.3.1.51 | - | -
rxn10221_c: anteisoheptadecanoyl-phosphatidate cytidylyltransferase | CTP + 1,2-dianteisoheptadecanoyl-sn-glycerol 3-phosphate ⇌ PPi + H+ + CDP-1,2-dianteisoheptadecanoylglycerol | cytosol | 2.7.7.41 | 1300221_._4_._peg_._1777 | -
rxn10260_c: anteisoheptadecanoyl-CDPdiacylglycerol:sn-glycerol-3-phosphate 3-phosphatidyltransferase | Glycerol-3-phosphate + CDP-1,2-dianteisoheptadecanoylglycerol ⇌ CMP + Dianteisoheptadecanoylphosphatidylglycerophosphate | cytosol | 2.7.8.5 | 1300221_._4_._peg_._1999 | -
rxn10266_c: anteisoheptadecanoyl-Phosphatidylglycerophosphate phosphohydrolase | H2O + Dianteisoheptadecanoylphosphatidylglycerophosphate → Phosphate + H+ + Dianteisoheptadecanoylphosphatidylglycerol | cytosol | 3.1.3.27 | - | -
rxn10338_c: anteisoheptadecanoyl-cardiolipin synthase | 2 Dianteisoheptadecanoylphosphatidylglycerol → Glycerol + Anteisoheptadecanoylcardiolipin (B. subtilis) | cytosol | - | - | -
rxn08669_c: Glycerophosphodiester phosphodiesterase (Glycerophosphoglycerol) | H2O + Glycerophosphoglycerol ⇌ H+ + Glycerol-3-phosphate + Glycerol | cytosol | 3.1.4.46 | 1300221_._4_._peg_._1166 or 1300221_._4_._peg_._1372 or 1300221_._4_._peg_._2162 | -
rxn10262_c: isopentadecanoyl-CDPdiacylglycerol:sn-glycerol-3-phosphate 3-phosphatidyltransferase | Glycerol-3-phosphate + CDP-1,2-diisopentadecanoylglycerol ⇌ CMP + Diisopentadecanoylphosphatidylglycerophosphate | cytosol | 2.7.8.5 | 1300221_._4_._peg_._1999 | -
rxn10263_c: anteisopentadecanoyl-CDPdiacylglycerol:sn-glycerol-3-phosphate 3-phosphatidyltransferase | Glycerol-3-phosphate + CDP-1,2-dianteisopentadecanoylglycerol ⇌ CMP + Dianteisopentadecanoylphosphatidylglycerophosphate | cytosol | 2.7.8.5 | 1300221_._4_._peg_._1999 | -
rxn09111_c: Phosphatidylglycerol synthase (n-C16:0) | Glycerol-3-phosphate + CDP-1,2-dihexadecanoylglycerol ⇌ CMP + Phosphatidylglycerophosphate dihexadecanoyl | cytosol | 2.7.8.5 | 1300221_._4_._peg_._1999 | -
rxn09114_c: Phosphatidylglycerol synthase (n-C18:1) | Glycerol-3-phosphate + CDP-1,2-dioctadec-11-enoylglycerol ⇌ CMP + Phosphatidylglycerophosphate dioctadec-11-enoyl | cytosol | 2.7.8.5 | 1300221_._4_._peg_._1999 | -
rxn10264_c: isohexadecanoyl-CDPdiacylglycerol:sn-glycerol-3-phosphate 3-phosphatidyltransferase | Glycerol-3-phosphate + CDP-1,2-diisohexadecanoylglycerol ⇌ CMP + Diisohexadecanoylphosphatidylglycerophosphate | cytosol | 2.7.8.5 | 1300221_._4_._peg_._1999 | -
rxn09113_c: Phosphatidylglycerol synthase (n-C18:0) | Glycerol-3-phosphate + CDP-1,2-dioctadecanoylglycerol ⇌ CMP + Phosphatidylglycerophosphate dioctadecanoyl | cytosol | 2.7.8.5 | 1300221_._4_._peg_._1999 | -
rxn09110_c: Phosphatidylglycerol synthase (n-C14:1) | Glycerol-3-phosphate + CDP-1,2-ditetradec-7-enoylglycerol ⇌ CMP + Phosphatidylglycerophosphate ditetradec-7-enoyl | cytosol | 2.7.8.5 | 1300221_._4_._peg_._1999 | -
rxn09109_c: Phosphatidylglycerol synthase (n-C14:0) | Glycerol-3-phosphate + CDP-1,2-ditetradecanoylglycerol ⇌ CMP + Phosphatidylglycerophosphate ditetradecanoyl | cytosol | 2.7.8.5 | 1300221_._4_._peg_._1999 | -
rxn10259_c: isoheptadecanoyl-CDPdiacylglycerol:sn-glycerol-3-phosphate 3-phosphatidyltransferase | Glycerol-3-phosphate + CDP-1,2-diisoheptadecanoylglycerol ⇌ CMP + Diisoheptadecanoylphosphatidylglycerophosphate | cytosol | 2.7.8.5 | 1300221_._4_._peg_._1999 | -
rxn10265_c: isoheptadecanoyl-Phosphatidylglycerophosphate phosphohydrolase | H2O + Diisoheptadecanoylphosphatidylglycerophosphate → Phosphate + H+ + Diisoheptadecanoylphosphatidylglycerol | cytosol | 3.1.3.27 | - | -
rxn10337_c: isoheptadecanoyl-cardiolipin synthase | 2 Diisoheptadecanoylphosphatidylglycerol → Glycerol + Isoheptadecanoylcardiolipin (B. subtilis) | cytosol | - | - | -
rxn10261_c: isotetradecanoyl-CDPdiacylglycerol:sn-glycerol-3-phosphate 3-phosphatidyltransferase | Glycerol-3-phosphate + CDP-1,2-diisotetradecanoylglycerol ⇌ CMP + Diisotetradecanoylphosphatidylglycerophosphate | cytosol | 2.7.8.5 | 1300221_._4_._peg_._1999 | -
rxn09108_c: Phosphatidylglycerol synthase (n-C12:0) | Glycerol-3-phosphate + CDP-1,2-didodecanoylglycerol ⇌ CMP + Phosphatidylglycerophosphate didodecanoyl | cytosol | 2.7.8.5 | 1300221_._4_._peg_._1999 | -
rxn09112_c: Phosphatidylglycerol synthase (n-C16:1) | Glycerol-3-phosphate + CDP-1,2-dihexadec-9-enoylglycerol ⇌ CMP + Phosphatidylglycerophosphate dihexadec-9-enoyl | cytosol | 2.7.8.5 | 1300221_._4_._peg_._1999 | -
rxn08822_c: Lysophospholipase L2 (2-acylglycerophosphotidate, n-C18:0) | 2 H+ + Glycerol-3-phosphate + ocdca → H2O + 2-octadecanoyl-sn-glycerol 3-phosphate | cytosol | 3.1.1.5 | - | -
rxn09128_c: Phospholipase A1 (phosphatidate, n-C18:0) (periplasm) | H+ + ocdca + 2-octadecanoyl-sn-glycerol 3-phosphate → H2O + 1,2-dioctadecanoyl-sn-glycerol 3-phosphate | cytosol | 3.1.1.32 | - | -
rxn08311_c: CDP-diacylglycerol synthetase (n-C18:0) | CTP + 1,2-dioctadecanoyl-sn-glycerol 3-phosphate ⇌ PPi + H+ + CDP-1,2-dioctadecanoylglycerol | cytosol | 2.7.7.41 | 1300221_._4_._peg_._1777 | -
rxn09067_c: Phosphatidate phosphatase (n-C18:0) | H2O + 1,2-dioctadecanoyl-sn-glycerol 3-phosphate → Phosphate + H+ + 1,2-Diacyl-sn-glycerol dioctadecanoyl | cytosol | 3.1.3.4 | - | -
rxn10282_c: stearoyl-UDP-glucosyltransferase (monoglucosyl) | UDP-glucose + 1,2-Diacyl-sn-glycerol dioctadecanoyl → UDP + Monoglucosyl-1,2 distearoylglycerol | cytosol | - | - | -
rxn10273_c: stearoyl-UDP-glucosyltransferase (diglucosyl) | UDP-glucose + Monoglucosyl-1,2 distearoylglycerol → UDP + Diglucosyl-1,2 distearoylglycerol | cytosol | - | - | -
rxn10291_c: stearoyl-lipoteichoic acid synthesis (n=24), linked, unsubstituted | 24 CDPglycerol + Diglucosyl-1,2 distearoylglycerol → 24 CMP + 24 H+ + Stearoyllipoteichoic acid (n=24), linked, unsubstituted | cytosol | 2.7.8.12 | - | -
rxn10300_c: stearoyl-lipoteichoic acid synthesis (n=24), linked, glucose substituted | 24 UDP-glucose + Stearoyllipoteichoic acid (n=24), linked, unsubstituted ⇌ 24 UDP + Stearoyllipoteichoic acid (n=24), linked, glucose substituted | cytosol | 2.4.1.52 | 1300221_._4_._peg_._1142 or 1300221_._4_._peg_._1148 or 1300221_._4_._peg_._1149 or 1300221_._4_._peg_._1150 or 1300221_._4_._peg_._1151 | -
rxn10318_c: stearoyl-lipoteichoic acid synthesis (n=24), unlinked, D-alanine substituted | 24 ATP + 24 D-Alanine + Stearoyllipoteichoic acid (n=24), linked, unsubstituted → 24 PPi + 24 AMP + 48 H+ + Stearoyllipoteichoic acid (n=24), linked, D-alanine substituted | cytosol | - | 1300221_._4_._peg_._1747 | -
rxn10309_c: stearoyl-lipoteichoic acid synthesis (n=24), linked, N-acetylglucosamine substituted | 24 UDP-N-acetylglucosamine + Stearoyllipoteichoic acid (n=24), linked, unsubstituted → 24 UDP + Stearoyllipoteichoic acid (n=24), linked, N-acetyl-D-glucosamine | cytosol | 2.7.8.- | - | -
rxn10205_c: isoheptadecanoyl-glycerol-3-phosphate O-acyltransferase | Glycerol-3-phosphate + fa11coa → CoA + 1-isoheptadecanoyl-sn-glycerol 3-phosphate | cytosol | 2.3.1.15 | - | -
rxn10214_c: isoheptadecanoyl-1-acylglycerol-3-phosphate O-acyltransferase | fa11coa + 1-isoheptadecanoyl-sn-glycerol 3-phosphate → CoA + H+ + 1,2-diisoheptadecanoyl-sn-glycerol 3-phosphate | cytosol | 2.3.1.51 | - | -
rxn10220_c: isoheptadecanoyl-phosphatidate cytidylyltransferase | CTP + 1,2-diisoheptadecanoyl-sn-glycerol 3-phosphate ⇌ PPi + H+ + CDP-1,2-diisoheptadecanoylglycerol | cytosol | 2.7.7.41 | 1300221_._4_._peg_._1777 | -
rxn10226_c: isoheptadecanoyl-CDPdiacylglycerol-serine O-phosphatidyltransferase | L-Serine + CDP-1,2-diisoheptadecanoylglycerol → CMP + 2 H+ + Diisoheptadecanoylphosphatidylserine | cytosol | 2.7.8.8 | - | -
rxn10232_c: isoheptadecanoyl-phosphatidylserine decarboxylase | 2 H+ + Diisoheptadecanoylphosphatidylserine → CO2 + Diisoheptadecanoylphosphatidylethanolamine | cytosol | 4.1.1.65 | - | -
rxn10238_c: isoheptadecanoyl-phosphatidic acid phosphatase | H2O + 1,2-diisoheptadecanoyl-sn-glycerol 3-phosphate → Phosphate + H+ + 1,2-Diisoheptadecanoyl-sn-glycerol | cytosol | 3.1.3.4 | - | -
rxn10283_c: isoheptadecanoyl-UDP-glucosyltransferase (monoglucosyl) | UDP-glucose + 1,2-Diisoheptadecanoyl-sn-glycerol → UDP + Monoglucosyl-1,2 diisoheptadecanoylglycerol | cytosol | - | - | -
rxn10274_c: isoheptadecanoyl-UDP-glucosyltransferase (diglucosyl) | UDP-glucose + Monoglucosyl-1,2 diisoheptadecanoylglycerol → UDP + Diglucosyl-1,2 diisoheptadecanoylglycerol | cytosol | - | - | -
rxn10292_c: isoheptadecanoyl-lipoteichoic acid synthesis (n=24), linked, unsubstituted | 24 CDPglycerol + Diglucosyl-1,2 diisoheptadecanoylglycerol → 24 CMP + 24 H+ + Isoheptadecanoyllipoteichoic acid (n=24), linked, unsubstituted | cytosol | 2.7.8.12 | - | -
rxn10301_c: isoheptadecanoyl-lipoteichoic acid synthesis (n=24), linked, glucose substituted | 24 UDP-glucose + Isoheptadecanoyllipoteichoic acid (n=24), linked, unsubstituted ⇌ 24 UDP + Isoheptadecanoyllipoteichoic acid (n=24), linked, glucose substituted | cytosol | 2.4.1.52 | 1300221_._4_._peg_._1142 or 1300221_._4_._peg_._1148 or 1300221_._4_._peg_._1149 or 1300221_._4_._peg_._1150 or 1300221_._4_._peg_._1151 | -
rxn10319_c: isoheptadecanoyl-lipoteichoic acid synthesis (n=24), unlinked, D-alanine substituted | 24 ATP + 24 D-Alanine + Isoheptadecanoyllipoteichoic acid (n=24), linked, unsubstituted → 24 PPi + 24 AMP + 48 H+ + Isoheptadecanoyllipoteichoic acid (n=24), linked, D-alanine substituted | cytosol | - | 1300221_._4_._peg_._1747 | -
rxn10310_c: isoheptadecanoyl-lipoteichoic acid synthesis (n=24), linked, N-acetylglucosamine substituted | 24 UDP-N-acetylglucosamine + Isoheptadecanoyllipoteichoic acid (n=24), linked, unsubstituted → 24 UDP + Isoheptadecanoyllipoteichoic acid (n=24), linked, N-acetyl-D-glucosamine | cytosol | 2.7.8.- | - | -
rxn10227_c: anteisoheptadecanoyl-CDPdiacylglycerol-serine O-phosphatidyltransferase | L-Serine + CDP-1,2-dianteisoheptadecanoylglycerol → CMP + 2 H+ + Dianteisoheptadecanoylphosphatidylserine | cytosol | 2.7.8.8 | - | -
rxn10233_c: anteisoheptadecanoyl-phosphatidylserine decarboxylase | 2 H+ + Dianteisoheptadecanoylphosphatidylserine → CO2 + Dianteisoheptadecanoylphosphatidylethanolamine | cytosol | 4.1.1.65 | - | -
rxn10239_c: anteisoheptadecanoyl-phosphatidic acid phosphatase | H2O + 1,2-dianteisoheptadecanoyl-sn-glycerol 3-phosphate → Phosphate + H+ + 1,2-Dianteisoheptadecanoyl-sn-glycerol | cytosol | 3.1.3.4 | - | -
rxn10284_c: anteisoheptadecanoyl-UDP-glucosyltransferase (monoglucosyl) | UDP-glucose + 1,2-Dianteisoheptadecanoyl-sn-glycerol → UDP + Monoglucosyl-1,2 dianteisoheptadecanoylglycerol | cytosol | - | - | -
rxn10275_c: anteisoheptadecanoyl-UDP-glucosyltransferase (diglucosyl) | UDP-glucose + Monoglucosyl-1,2 dianteisoheptadecanoylglycerol → UDP + Diglucosyl-1,2 dianteisoheptadecanoylglycerol | cytosol | - | - | -
rxn10293_c: anteisoheptadecanoyl-lipoteichoic acid synthesis (n=24), linked, unsubstituted | 24 CDPglycerol + Diglucosyl-1,2 dianteisoheptadecanoylglycerol → 24 CMP + 24 H+ + Anteisoheptadecanoyllipoteichoic acid (n=24), linked, unsubstituted | cytosol | 2.7.8.12 | - | -
rxn10302_c: anteisoheptadecanoyl-lipoteichoic acid synthesis (n=24), linked, glucose substituted | 24 UDP-glucose + Anteisoheptadecanoyllipoteichoic acid (n=24), linked, unsubstituted ⇌ 24 UDP + Anteisoheptadecanoyllipoteichoic acid (n=24), linked, glucose substituted | cytosol | 2.4.1.52 | 1300221_._4_._peg_._1142 or 1300221_._4_._peg_._1148 or 1300221_._4_._peg_._1149 or 1300221_._4_._peg_._1150 or 1300221_._4_._peg_._1151 | -
rxn10320_c: anteisoheptadecanoyl-lipoteichoic acid synthesis (n=24), unlinked, D-alanine substituted | 24 ATP + 24 D-Alanine + Anteisoheptadecanoyllipoteichoic acid (n=24), linked, unsubstituted → 24 PPi + 24 AMP + 48 H+ + Anteisoheptadecanoyllipoteichoic acid (n=24), linked, D-alanine substituted | cytosol | - | 1300221_._4_._peg_._1747 | -
rxn10311_c: anteisoheptadecanoyl-lipoteichoic acid synthesis (n=24), linked, N-acetylglucosamine substituted | 24 UDP-N-acetylglucosamine + Anteisoheptadecanoyllipoteichoic acid (n=24), linked, unsubstituted → 24 UDP + Anteisoheptadecanoyllipoteichoic acid (n=24), linked, N-acetyl-D-glucosamine | cytosol | 2.7.8.- | - | -
rxn05451_c: 12-methyl-tetra-decanoyl-ACP:[acyl-carrier-protein] transferase | CoA + 2 H+ + 12-methyl-tetra-decanoyl-ACP ⇌ fa4coa + ACP | cytosol | 2.3.1.0 | 1300221_._4_._peg_._1457 | -
rxn05455_c: 12-methyl-tridecanoyl-ACP:[acyl-carrier-protein] transferase | CoA + 2 H+ + 12-methyl-tridecanoyl-ACP ⇌ fa1coa + ACP | cytosol | 2.3.1.0 | 1300221_._4_._peg_._1457 | -
rxn05454_c: 15-methyl-hexa-decanoyl-ACP:[acyl-carrier-protein] transferase | CoA + 2 H+ + 15-methyl-hexa-decanoyl-ACP ⇌ fa11coa + ACP | cytosol | 2.3.1.0 | 1300221_._4_._peg_._1457 | -
rxn05456_c: 14-methyl-pentadecanoyl-ACP:[acyl-carrier-protein] transferase | CoA + 2 H+ + 14-methyl-pentadecanoyl-ACP ⇌ fa6coa + ACP | cytosol | 2.3.1.0 | 1300221_._4_._peg_._1457 | -
rxn05383_c: 3-methylbutanoyl-CoA:[acyl-carrier-protein] transferase | Isovaleryl-CoA + ACP ⇌ CoA + H+ + isovaleryl-ACP | cytosol | 2.3.1.0 | 1300221_._4_._peg_._1457 | -
rxn05384_c: 3-methylbutanoyl-ACP:malonyl-[acyl-carrier-protein] C-acyltransferase (decarboxylating) | Malonyl-acyl-carrierprotein- + isovaleryl-ACP → CO2 + ACP + 5-methyl-3-oxo-hexanoyl-ACP | cytosol | 2.3.1.0 | (1300221_._4_._peg_._1455 or 1300221_._4_._peg_._553) and 1300221_._4_._peg_._1459 | -
rxn05385_c: 5-methyl-3-oxo-hexanoyl-ACP:NADP+ oxidoreductase | NADPH + H+ + 5-methyl-3-oxo-hexanoyl-ACP → NADP + 5-methyl-3-hydroxy-hexanoyl-ACP | cytosol | 1.1.1.0 | - | -
rxn05386_c: 5-methyl-3-hydroxy-hexanoyl-ACP hydro-lyase | 5-methyl-3-hydroxy-hexanoyl-ACP → H2O + 5-methyl-trans-hex-2-enoyl-ACP | cytosol | 4.2.1.0 | - | -
rxn05439_c: 5-methyl-trans-hex-2-enoyl-ACP:NAD+ oxidoreductase (A-specific) | NADH + H+ + 5-methyl-trans-hex-2-enoyl-ACP → NAD + 5-methyl-hexanoyl-ACP | cytosol | 1.3.1.0 | 1300221_._4_._peg_._1465 | -
rxn05388_c: 5-methyl-hexanoyl-ACP:malonyl-[acyl-carrier-protein] C-acyltransferase (decarboxylating) | Malonyl-acyl-carrierprotein- + 5-methyl-hexanoyl-ACP → CO2 + ACP + 7-methyl-3-oxo-octanoyl-ACP | cytosol | 2.3.1.0 | (1300221_._4_._peg_._1455 or 1300221_._4_._peg_._553) and 1300221_._4_._peg_._1459 | -
rxn05389_c: 7-methyl-3-oxo-octanoyl-ACP:NADP+ oxidoreductase | NADPH + H+ + 7-methyl-3-oxo-octanoyl-ACP → NADP + 7-methyl-3-hydroxy-octanoyl-ACP | cytosol | 1.1.1.0 | - | -
rxn05390_c: 7-methyl-3-hydroxy-octanoyl-ACP hydro-lyase | 7-methyl-3-hydroxy-octanoyl-ACP → H2O + 7-methyl-trans-oct-2-enoyl-ACP | cytosol | 4.2.1.0 | - | -
rxn05440_c: 7-methyl-trans-oct-2-enoyl-ACP:NAD+ oxidoreductase (A-specific) | NADH + H+ + 7-methyl-trans-oct-2-enoyl-ACP → NAD + 7-methyl-octanoyl-ACP | cytosol | 1.3.1.0 | 1300221_._4_._peg_._1465 | -
rxn05392_c: 7-methyl-octanoyl-ACP:malonyl-[acyl-carrier-protein] C-acyltransferase (decarboxylating) | Malonyl-acyl-carrierprotein- + 7-methyl-octanoyl-ACP → CO2 + ACP + 9-methyl-3-oxo-decanoyl-ACP | cytosol | 2.3.1.0 | (1300221_._4_._peg_._1455 or 1300221_._4_._peg_._553) and 1300221_._4_._peg_._1459 | -
rxn05393_c: 9-methyl-3-oxo-decanoyl-ACP:NADP+ oxidoreductase | NADPH + H+ + 9-methyl-3-oxo-decanoyl-ACP → NADP + 9-methyl-3-hydroxy-decanoyl-ACP | cytosol | 1.1.1.0 | - | -
rxn05394_c: 9-methyl-3-hydroxy-decanoyl-ACP hydro-lyase | 9-methyl-3-hydroxy-decanoyl-ACP → H2O + 9-methyl-trans-dec-2-enoyl-ACP | cytosol | 4.2.1.0 | - | -
rxn05441_c: 9-methyl-trans-dec-2-enoyl-ACP:NAD+ oxidoreductase (A-specific) | NADH + H+ + 9-methyl-trans-dec-2-enoyl-ACP → NAD + 9-methyl-decanoyl-ACP | cytosol | 1.3.1.0 | 1300221_._4_._peg_._1465 | -
rxn05396_c: 9-methyl-decanoyl-ACP:malonyl-[acyl-carrier-protein] C-acyltransferase (decarboxylating) | Malonyl-acyl-carrierprotein- + 9-methyl-decanoyl-ACP → CO2 + ACP + 11-methyl-3-oxo-dodecanoyl-ACP | cytosol | 2.3.1.0 | (1300221_._4_._peg_._1455 or 1300221_._4_._peg_._553) and 1300221_._4_._peg_._1459 | -
rxn05397_c: 11-methyl-3-oxo-dodecanoyl-ACP:NADP+ oxidoreductase | NADPH + H+ + 11-methyl-3-oxo-dodecanoyl-ACP → NADP + 11-methyl-3-hydroxy-dodecanoyl-ACP | cytosol | 1.1.1.0 | - | -
rxn05398_c: 11-methyl-3-hydroxy-dodecanoyl-ACP hydro-lyase | 11-methyl-3-hydroxy-dodecanoyl-ACP → H2O + 11-methyl-trans-dodec-2-enoyl-ACP | cytosol | 4.2.1.0 | - | -
rxn05442_c: 11-methyl-trans-dodec-2-enoyl-ACP:NAD+ oxidoreductase (A-specific) | NADH + H+ + 11-methyl-trans-dodec-2-enoyl-ACP → NAD + 11-methyl-dodecanoyl-ACP | cytosol | 1.3.1.0 | 1300221_._4_._peg_._1465 | -
rxn05400_c: 11-methyl-dodecanoyl-ACP:malonyl-[acyl-carrier-protein] C-acyltransferase (decarboxylating) | Malonyl-acyl-carrierprotein- + 11-methyl-dodecanoyl-ACP → CO2 + ACP + 13-methyl-3-oxo-tetra-decanoyl-ACP | cytosol | 2.3.1.0 | (1300221_._4_._peg_._1455 or 1300221_._4_._peg_._553) and 1300221_._4_._peg_._1459 | -
rxn05401_c: 13-methyl-3-oxo-tetra-decanoyl-ACP:NADP+ oxidoreductase | NADPH + H+ + 13-methyl-3-oxo-tetra-decanoyl-ACP → NADP + 13-methyl-3-hydroxy-tetra-decanoyl-ACP | cytosol | 1.1.1.0 | - | -
rxn05402_c: 13-methyl-3-hydroxy-tetra-decanoyl-ACP hydro-lyase | 13-methyl-3-hydroxy-tetra-decanoyl-ACP → H2O + 13-methyl-trans-tetra-dec-2-enoyl-ACP | cytosol | 4.2.1.0 | - | -
rxn05443_c: 13-methyl-trans-tetra-dec-2-enoyl-ACP:NAD+ oxidoreductase (A-specific) | NADH + H+ + 13-methyl-trans-tetra-dec-2-enoyl-ACP → NAD + 13-methyl-tetra-decanoyl-ACP | cytosol | 1.3.1.0 | 1300221_._4_._peg_._1465 | -
rxn05404_c: 13-methyl-tetra-decanoyl-ACP:malonyl-[acyl-carrier-protein] C-acyltransferase (decarboxylating) | Malonyl-acyl-carrierprotein- + 13-methyl-tetra-decanoyl-ACP → CO2 + ACP + 15-methyl-3-oxo-hexa-decanoyl-ACP | cytosol | 2.3.1.0 | (1300221_._4_._peg_._1455 or 1300221_._4_._peg_._553) and 1300221_._4_._peg_._1459 | -
rxn05405_c: 15-methyl-3-oxo-hexa-decanoyl-ACP:NADP+ oxidoreductase | NADPH + H+ + 15-methyl-3-oxo-hexa-decanoyl-ACP → NADP + 15-methyl-3-hydroxy-hexa-decanoyl-ACP | cytosol | 1.1.1.0 | - | -
rxn05406_c: 15-methyl-3-hydroxy-hexa-decanoyl-ACP hydro-lyase | 15-methyl-3-hydroxy-hexa-decanoyl-ACP → H2O + 15-methyl-trans-hexa-dec-2-enoyl-ACP | cytosol | 4.2.1.0 | - | -
rxn05444_c: 15-methyl-trans-hexa-dec-2-enoyl-ACP:NAD+ oxidoreductase (A-specific) | NADH + H+ + 15-methyl-trans-hexa-dec-2-enoyl-ACP → NAD + 15-methyl-hexa-decanoyl-ACP | cytosol | 1.3.1.0 | 1300221_._4_._peg_._1465 | -
rxn05360_c: 4-methyl-3-oxo-hexanoyl-ACP:NADP+ oxidoreductase | NADPH + H+ + 4-methyl-3-oxo-hexanoyl-ACP → NADP + 4-methyl-3-hydroxy-hexanoyl-ACP | cytosol | 1.1.1.0 | - | -
rxn05361_c: 4-methyl-3-hydroxy-hexanoyl-ACP hydro-lyase | 4-methyl-3-hydroxy-hexanoyl-ACP → H2O + 4-methyl-trans-hex-2-enoyl-ACP | cytosol | 4.2.1.0 | - | -
rxn05433_c: 4-methyl-trans-hex-2-enoyl-ACP:NAD+ oxidoreductase (A-specific) | NADH + H+ + 4-methyl-trans-hex-2-enoyl-ACP → NAD + 4-methyl-hexanoyl-ACP | cytosol | 1.3.1.0 | 1300221_._4_._peg_._1465 | -
rxn05363_c: 4-methyl-hexanoyl-ACP:malonyl-[acyl-carrier-protein] C-acyltransferase (decarboxylating) | Malonyl-acyl-carrierprotein- + 4-methyl-hexanoyl-ACP → CO2 + ACP + 6-methyl-3-oxo-octanoyl-ACP | cytosol | 2.3.1.0 | (1300221_._4_._peg_._1455 or 1300221_._4_._peg_._553) and 1300221_._4_._peg_._1459 | -
rxn05364_c: 6-methyl-3-oxo-octanoyl-ACP:NADP+ oxidoreductase | NADPH + H+ + 6-methyl-3-oxo-octanoyl-ACP → NADP + 6-methyl-3-hydroxy-octanoyl-ACP | cytosol | 1.1.1.0 | - | -
rxn05365_c: 6-methyl-3-hydroxy-octanoyl-ACP hydro-lyase | 6-methyl-3-hydroxy-octanoyl-ACP → H2O + 6-methyl-trans-oct-2-enoyl-ACP | cytosol | 4.2.1.0 | - | -
rxn05434_c: 6-methyl-trans-oct-2-enoyl-ACP:NAD+ oxidoreductase (A-specific) | NADH + H+ + 6-methyl-trans-oct-2-enoyl-ACP → NAD + 6-methyl-octanoyl-ACP | cytosol | 1.3.1.0 | 1300221_._4_._peg_._1465 | -
rxn05367_c: 6-methyl-octanoyl-ACP:malonyl-[acyl-carrier-protein] C-acyltransferase (decarboxylating) | Malonyl-acyl-carrierprotein- + 6-methyl-octanoyl-ACP → CO2 + ACP + 8-methyl-3-oxo-decanoyl-ACP | cytosol | 2.3.1.0 | (1300221_._4_._peg_._1455 or 1300221_._4_._peg_._553) and 1300221_._4_._peg_._1459 | -
rxn05368_c: 8-methyl-3-oxo-decanoyl-ACP:NADP+ oxidoreductase | NADPH + H+ + 8-methyl-3-oxo-decanoyl-ACP → NADP + 8-methyl-3-hydroxy-decanoyl-ACP | cytosol | 1.1.1.0 | - | -
rxn05369_c: 8-methyl-3-hydroxy-decanoyl-ACP hydro-lyase | 8-methyl-3-hydroxy-decanoyl-ACP → H2O + 8-methyl-trans-dec-2-enoyl-ACP | cytosol | 4.2.1.0 | - | -
rxn05435_c: 8-methyl-trans-dec-2-enoyl-ACP:NAD+ oxidoreductase (A-specific) | NADH + H+ + 8-methyl-trans-dec-2-enoyl-ACP → NAD + 8-methyl-decanoyl-ACP | cytosol | 1.3.1.0 | 1300221_._4_._peg_._1465 | -
rxn05371_c: 8-methyl-decanoyl-ACP:malonyl-[acyl-carrier-protein] C-acyltransferase (decarboxylating) | Malonyl-acyl-carrierprotein- + 8-methyl-decanoyl-ACP → CO2 + ACP + 10-methyl-3-oxo-dodecanoyl-ACP | cytosol | 2.3.1.0 | (1300221_._4_._peg_._1455 or 1300221_._4_._peg_._553) and 1300221_._4_._peg_._1459 | -
rxn05372_c: 10-methyl-3-oxo-dodecanoyl-ACP:NADP+ oxidoreductase | NADPH + H+ + 10-methyl-3-oxo-dodecanoyl-ACP → NADP + 10-methyl-3-hydroxy-dodecanoyl-ACP | cytosol | 1.1.1.0 | - | -
rxn05373_c: 10-methyl-3-hydroxy-dodecanoyl-ACP hydro-lyase | 10-methyl-3-hydroxy-dodecanoyl-ACP → H2O + 10-methyl-trans-dodec-2-enoyl-ACP | cytosol | 4.2.1.0 | - | -
rxn05436_c: 10-methyl-trans-dodec-2-enoyl-ACP:NAD+ oxidoreductase (A-specific) | NADH + H+ + 10-methyl-trans-dodec-2-enoyl-ACP → NAD + 10-methyl-dodecanoyl-ACP | cytosol | 1.3.1.0 | 1300221_._4_._peg_._1465 | -
rxn05375_c: 10-methyl-dodecanoyl-ACP:malonyl-[acyl-carrier-protein] C-acyltransferase (decarboxylating) | Malonyl-acyl-carrierprotein- + 10-methyl-dodecanoyl-ACP → CO2 + ACP + 12-methyl-3-oxo-tetra-decanoyl-ACP | cytosol | 2.3.1.0 | (1300221_._4_._peg_._1455 or 1300221_._4_._peg_._553) and 1300221_._4_._peg_._1459 | -
rxn05376_c: 12-methyl-3-oxo-tetra-decanoyl-ACP:NADP+ oxidoreductase | NADPH + H+ + 12-methyl-3-oxo-tetra-decanoyl-ACP → NADP + 12-methyl-3-hydroxy-tetra-decanoyl-ACP | cytosol | 1.1.1.0 | - | -
rxn05377_c: 12-methyl-3-hydroxy-tetra-decanoyl-ACP hydro-lyase | 12-methyl-3-hydroxy-tetra-decanoyl-ACP → H2O + 12-methyl-trans-tetra-dec-2-enoyl-ACP | cytosol | 4.2.1.0 | - | -
rxn05437_c: 12-methyl-trans-tetra-dec-2-enoyl-ACP:NAD+ oxidoreductase (A-specific) | NADH + H+ + 12-methyl-trans-tetra-dec-2-enoyl-ACP → NAD + 12-methyl-tetra-decanoyl-ACP | cytosol | 1.3.1.0 | 1300221_._4_._peg_._1465 | -